Reactions with no subsystem in Saccharomyces cerevisiae S288C (part 12 of 103)
Subsystem of RBA model of TFA model of The Consensus Genome-Scale Metabolic Model of Yeast (SchubertP/DeleteriousGenes), a genome-scale metabolic model of Saccharomyces cerevisiae S288C. It holds 8844 reactions and 1384 genes.

- ∆rG' for R_SUCOAACTrm + ∆rG' reverse coupling for R_SUCOAACTrm ⇌ ∆rG' forward coupling for R_SUCOAACTrm in the cytoplasm. transformed Gibbs energy of reaction for SUCOAACTrm, no gene assigned.
- 1000 flux forward coupling for R_SUCOAACTrm → 1000 ∆rG' forward coupling for R_SUCOAACTrm + simultaneous use for R_SUCOAACTrm in the cytoplasm. forward use variable for SUCOAACTrm, no gene assigned.
- 1000 flux forward coupling for R_SUCOASm → 1000 ∆rG' forward coupling for R_SUCOASm in the cytoplasm. forward use variable for SUCOASm, no gene assigned.
- ∆rG' for R_SUCOASm ⇌ ∆rG' forward coupling for R_SUCOASm in the cytoplasm. transformed Gibbs energy of reaction for SUCOASm, no gene assigned.
- 1000 flux reverse coupling for R_SUCR → 1000 ∆rG' reverse coupling for R_SUCR + simultaneous use for R_SUCR in the cytoplasm. reverse use variable for SUCR, no gene assigned.
- ∆rG' for R_SUCR + ∆rG' reverse coupling for R_SUCR ⇌ ∆rG' forward coupling for R_SUCR in the cytoplasm. transformed Gibbs energy of reaction for SUCR, no gene assigned.
- 1000 flux forward coupling for R_SUCR → 1000 ∆rG' forward coupling for R_SUCR + simultaneous use for R_SUCR in the cytoplasm. forward use variable for SUCR, no gene assigned.
- 1000 flux forward coupling for R_SUCRe → 1000 ∆rG' forward coupling for R_SUCRe in the cytoplasm. forward use variable for SUCRe, no gene assigned.
- 1000 flux reverse coupling for R_TAGAT_Dt → 1000 ∆rG' reverse coupling for R_TAGAT_Dt + simultaneous use for R_TAGAT_Dt in the cytoplasm. reverse use variable for TAGAT_Dt, no gene assigned.
- ∆rG' for R_TAGAT_Dt + ∆rG' reverse coupling for R_TAGAT_Dt ⇌ ∆rG' forward coupling for R_TAGAT_Dt in the cytoplasm. transformed Gibbs energy of reaction for TAGAT_Dt, no gene assigned.
- 1000 flux forward coupling for R_TAGAT_Dt → 1000 ∆rG' forward coupling for R_TAGAT_Dt + simultaneous use for R_TAGAT_Dt in the cytoplasm. forward use variable for TAGAT_Dt, no gene assigned.
- 1000 flux reverse coupling for R_TALA → 1000 ∆rG' reverse coupling for R_TALA + simultaneous use for R_TALA in the cytoplasm. reverse use variable for TALA, no gene assigned.
- ∆rG' for R_TALA + ∆rG' reverse coupling for R_TALA ⇌ ∆rG' forward coupling for R_TALA in the cytoplasm. transformed Gibbs energy of reaction for TALA, no gene assigned.
- 1000 flux forward coupling for R_TALA → 1000 ∆rG' forward coupling for R_TALA + simultaneous use for R_TALA in the cytoplasm. forward use variable for TALA, no gene assigned.
- 1000 flux reverse coupling for R_TAURt → 1000 ∆rG' reverse coupling for R_TAURt + simultaneous use for R_TAURt in the cytoplasm. reverse use variable for TAURt, no gene assigned.
- ∆rG' for R_TAURt + ∆rG' reverse coupling for R_TAURt ⇌ ∆rG' forward coupling for R_TAURt in the cytoplasm. transformed Gibbs energy of reaction for TAURt, no gene assigned.
- 1000 flux forward coupling for R_TAURt → 1000 ∆rG' forward coupling for R_TAURt + simultaneous use for R_TAURt in the cytoplasm. forward use variable for TAURt, no gene assigned.
- 1000 flux forward coupling for R_THMP → 1000 ∆rG' forward coupling for R_THMP in the cytoplasm. forward use variable for THMP, no gene assigned.
- 1000 flux forward coupling for R_THMPe → 1000 ∆rG' forward coupling for R_THMPe in the cytoplasm. forward use variable for THMPe, no gene assigned.
- 1000 flux forward coupling for R_THMt2 → 1000 ∆rG' forward coupling for R_THMt2 in the cytoplasm. forward use variable for THMt2, no gene assigned.
- ∆rG' for R_THMt2 ⇌ ∆rG' forward coupling for R_THMt2 in the cytoplasm. transformed Gibbs energy of reaction for THMt2, no gene assigned.
- 1000 flux forward coupling for R_THRD_L → 1000 ∆rG' forward coupling for R_THRD_L in the cytoplasm. forward use variable for THRD_L, no gene assigned.
- ∆rG' for R_THRD_L ⇌ ∆rG' forward coupling for R_THRD_L in the cytoplasm. transformed Gibbs energy of reaction for THRD_L, no gene assigned.
- 1000 flux forward coupling for R_THRD_Lm → 1000 ∆rG' forward coupling for R_THRD_Lm in the cytoplasm. forward use variable for THRD_Lm, no gene assigned.
- ∆rG' for R_THRD_Lm ⇌ ∆rG' forward coupling for R_THRD_Lm in the cytoplasm. transformed Gibbs energy of reaction for THRD_Lm, no gene assigned.
- 1000 flux forward coupling for R_THRS → 1000 ∆rG' forward coupling for R_THRS in the cytoplasm. forward use variable for THRS, no gene assigned.
- ∆rG' for R_THRS ⇌ ∆rG' forward coupling for R_THRS in the cytoplasm. transformed Gibbs energy of reaction for THRS, no gene assigned.
- 1000 flux forward coupling for R_THRt2r → 1000 ∆rG' forward coupling for R_THRt2r in the cytoplasm. forward use variable for THRt2r, no gene assigned.
- 1000 flux forward coupling for R_THRtm → 1000 ∆rG' forward coupling for R_THRtm in the cytoplasm. forward use variable for THRtm, no gene assigned.
- ∆rG' for R_THRtm ⇌ ∆rG' forward coupling for R_THRtm in the cytoplasm. transformed Gibbs energy of reaction for THRtm, no gene assigned.
- 1000 flux reverse coupling for R_THYMDt1 → 1000 ∆rG' reverse coupling for R_THYMDt1 + simultaneous use for R_THYMDt1 in the cytoplasm. reverse use variable for THYMDt1, no gene assigned.
- ∆rG' for R_THYMDt1 + ∆rG' reverse coupling for R_THYMDt1 ⇌ ∆rG' forward coupling for R_THYMDt1 in the cytoplasm. transformed Gibbs energy of reaction for THYMDt1, no gene assigned.
- 1000 flux forward coupling for R_THYMDt1 → 1000 ∆rG' forward coupling for R_THYMDt1 + simultaneous use for R_THYMDt1 in the cytoplasm. forward use variable for THYMDt1, no gene assigned.
- 1000 flux reverse coupling for R_TKT1 → 1000 ∆rG' reverse coupling for R_TKT1 + simultaneous use for R_TKT1 in the cytoplasm. reverse use variable for TKT1, no gene assigned.
- ∆rG' for R_TKT1 + ∆rG' reverse coupling for R_TKT1 ⇌ ∆rG' forward coupling for R_TKT1 in the cytoplasm. transformed Gibbs energy of reaction for TKT1, no gene assigned.
- 1000 flux forward coupling for R_TKT1 → 1000 ∆rG' forward coupling for R_TKT1 + simultaneous use for R_TKT1 in the cytoplasm. forward use variable for TKT1, no gene assigned.
- 1000 flux reverse coupling for R_TKT2 → 1000 ∆rG' reverse coupling for R_TKT2 + simultaneous use for R_TKT2 in the cytoplasm. reverse use variable for TKT2, no gene assigned.
- ∆rG' for R_TKT2 + ∆rG' reverse coupling for R_TKT2 ⇌ ∆rG' forward coupling for R_TKT2 in the cytoplasm. transformed Gibbs energy of reaction for TKT2, no gene assigned.
- 1000 flux forward coupling for R_TKT2 → 1000 ∆rG' forward coupling for R_TKT2 + simultaneous use for R_TKT2 in the cytoplasm. forward use variable for TKT2, no gene assigned.
- 1000 flux forward coupling for R_TMDK1 → 1000 ∆rG' forward coupling for R_TMDK1 in the cytoplasm. forward use variable for TMDK1, no gene assigned.
- ∆rG' for R_TMDK1 ⇌ ∆rG' forward coupling for R_TMDK1 in the cytoplasm. transformed Gibbs energy of reaction for TMDK1, no gene assigned.
- 1000 flux forward coupling for R_TMDS → 1000 ∆rG' forward coupling for R_TMDS in the cytoplasm. forward use variable for TMDS, no gene assigned.
- ∆rG' for R_TMDS ⇌ ∆rG' forward coupling for R_TMDS in the cytoplasm. transformed Gibbs energy of reaction for TMDS, no gene assigned.
- 1000 flux forward coupling for R_TMN → 1000 ∆rG' forward coupling for R_TMN in the cytoplasm. forward use variable for TMN, no gene assigned.
- ∆rG' for R_TMN ⇌ ∆rG' forward coupling for R_TMN in the cytoplasm. transformed Gibbs energy of reaction for TMN, no gene assigned.
- 1000 flux reverse coupling for R_TPI → 1000 ∆rG' reverse coupling for R_TPI + simultaneous use for R_TPI in the cytoplasm. reverse use variable for TPI, no gene assigned.
- ∆rG' for R_TPI + ∆rG' reverse coupling for R_TPI ⇌ ∆rG' forward coupling for R_TPI in the cytoplasm. transformed Gibbs energy of reaction for TPI, no gene assigned.
- 1000 flux forward coupling for R_TPI → 1000 ∆rG' forward coupling for R_TPI + simultaneous use for R_TPI in the cytoplasm. forward use variable for TPI, no gene assigned.
- 1000 flux forward coupling for R_TRE6PP → 1000 ∆rG' forward coupling for R_TRE6PP in the cytoplasm. forward use variable for TRE6PP, no gene assigned.
- ∆rG' for R_TRE6PP ⇌ ∆rG' forward coupling for R_TRE6PP in the cytoplasm. transformed Gibbs energy of reaction for TRE6PP, no gene assigned.
- 1000 flux forward coupling for R_TRE6PS → 1000 ∆rG' forward coupling for R_TRE6PS in the cytoplasm. forward use variable for TRE6PS, no gene assigned.
- ∆rG' for R_TRE6PS ⇌ ∆rG' forward coupling for R_TRE6PS in the cytoplasm. transformed Gibbs energy of reaction for TRE6PS, no gene assigned.
- 1000 flux forward coupling for R_TREH → 1000 ∆rG' forward coupling for R_TREH in the cytoplasm. forward use variable for TREH, no gene assigned.
- ∆rG' for R_TREH ⇌ ∆rG' forward coupling for R_TREH in the cytoplasm. transformed Gibbs energy of reaction for TREH, no gene assigned.
- 1000 flux forward coupling for R_TREHv → 1000 ∆rG' forward coupling for R_TREHv in the cytoplasm. forward use variable for TREHv, no gene assigned.
- ∆rG' for R_TREHv ⇌ ∆rG' forward coupling for R_TREHv in the cytoplasm. transformed Gibbs energy of reaction for TREHv, no gene assigned.
- 1000 flux reverse coupling for R_TREt2 → 1000 ∆rG' reverse coupling for R_TREt2 + simultaneous use for R_TREt2 in the cytoplasm. reverse use variable for TREt2, no gene assigned.
- ∆rG' for R_TREt2 + ∆rG' reverse coupling for R_TREt2 ⇌ ∆rG' forward coupling for R_TREt2 in the cytoplasm. transformed Gibbs energy of reaction for TREt2, no gene assigned.
- 1000 flux forward coupling for R_TREt2 → 1000 ∆rG' forward coupling for R_TREt2 + simultaneous use for R_TREt2 in the cytoplasm. forward use variable for TREt2, no gene assigned.
- 1000 flux forward coupling for R_TRPO2 → 1000 ∆rG' forward coupling for R_TRPO2 in the cytoplasm. forward use variable for TRPO2, no gene assigned.
- ∆rG' for R_TRPO2 ⇌ ∆rG' forward coupling for R_TRPO2 in the cytoplasm. transformed Gibbs energy of reaction for TRPO2, no gene assigned.
- 1000 flux forward coupling for R_TRPS1 → 1000 ∆rG' forward coupling for R_TRPS1 in the cytoplasm. forward use variable for TRPS1, no gene assigned.
- ∆rG' for R_TRPS1 ⇌ ∆rG' forward coupling for R_TRPS1 in the cytoplasm. transformed Gibbs energy of reaction for TRPS1, no gene assigned.
- 1000 flux forward coupling for R_TRPTA → 1000 ∆rG' forward coupling for R_TRPTA in the cytoplasm. forward use variable for TRPTA, no gene assigned.
- ∆rG' for R_TRPTA ⇌ ∆rG' forward coupling for R_TRPTA in the cytoplasm. transformed Gibbs energy of reaction for TRPTA, no gene assigned.
- 1000 flux forward coupling for R_TRPt2r → 1000 ∆rG' forward coupling for R_TRPt2r in the cytoplasm. forward use variable for TRPt2r, no gene assigned.
- 1000 flux forward coupling for R_TRPtm → 1000 ∆rG' forward coupling for R_TRPtm in the cytoplasm. forward use variable for TRPtm, no gene assigned.
- ∆rG' for R_TRPtm ⇌ ∆rG' forward coupling for R_TRPtm in the cytoplasm. transformed Gibbs energy of reaction for TRPtm, no gene assigned.
- 1000 flux reverse coupling for R_TSULt → 1000 ∆rG' reverse coupling for R_TSULt + simultaneous use for R_TSULt in the cytoplasm. reverse use variable for TSULt, no gene assigned.
- ∆rG' for R_TSULt + ∆rG' reverse coupling for R_TSULt ⇌ ∆rG' forward coupling for R_TSULt in the cytoplasm. transformed Gibbs energy of reaction for TSULt, no gene assigned.
- 1000 flux forward coupling for R_TSULt → 1000 ∆rG' forward coupling for R_TSULt + simultaneous use for R_TSULt in the cytoplasm. forward use variable for TSULt, no gene assigned.
- 1000 flux reverse coupling for R_TYRTA → 1000 ∆rG' reverse coupling for R_TYRTA + simultaneous use for R_TYRTA in the cytoplasm. reverse use variable for TYRTA, no gene assigned.
- ∆rG' for R_TYRTA + ∆rG' reverse coupling for R_TYRTA ⇌ ∆rG' forward coupling for R_TYRTA in the cytoplasm. transformed Gibbs energy of reaction for TYRTA, no gene assigned.
- 1000 flux forward coupling for R_TYRTA → 1000 ∆rG' forward coupling for R_TYRTA + simultaneous use for R_TYRTA in the cytoplasm. forward use variable for TYRTA, no gene assigned.
- 1000 flux forward coupling for R_TYRTAip → 1000 ∆rG' forward coupling for R_TYRTAip in the cytoplasm. forward use variable for TYRTAip, no gene assigned.
- ∆rG' for R_TYRTAip ⇌ ∆rG' forward coupling for R_TYRTAip in the cytoplasm. transformed Gibbs energy of reaction for TYRTAip, no gene assigned.
- 1000 flux forward coupling for R_TYRt2r → 1000 ∆rG' forward coupling for R_TYRt2r in the cytoplasm. forward use variable for TYRt2r, no gene assigned.
- 1000 flux forward coupling for R_TYRt6 → 1000 ∆rG' forward coupling for R_TYRt6 in the cytoplasm. forward use variable for TYRt6, no gene assigned.
- ∆rG' for R_TYRt6 ⇌ ∆rG' forward coupling for R_TYRt6 in the cytoplasm. transformed Gibbs energy of reaction for TYRt6, no gene assigned.
- 1000 flux forward coupling for R_TYRt7 → 1000 ∆rG' forward coupling for R_TYRt7 in the cytoplasm. forward use variable for TYRt7, no gene assigned.
- ∆rG' for R_TYRt7 ⇌ ∆rG' forward coupling for R_TYRt7 in the cytoplasm. transformed Gibbs energy of reaction for TYRt7, no gene assigned.
- 1000 flux forward coupling for R_TYRtm → 1000 ∆rG' forward coupling for R_TYRtm in the cytoplasm. forward use variable for TYRtm, no gene assigned.
- ∆rG' for R_TYRtm ⇌ ∆rG' forward coupling for R_TYRtm in the cytoplasm. transformed Gibbs energy of reaction for TYRtm, no gene assigned.
- 1000 flux reverse coupling for R_UDPG4E → 1000 ∆rG' reverse coupling for R_UDPG4E + simultaneous use for R_UDPG4E in the cytoplasm. reverse use variable for UDPG4E, no gene assigned.
- ∆rG' for R_UDPG4E + ∆rG' reverse coupling for R_UDPG4E ⇌ ∆rG' forward coupling for R_UDPG4E in the cytoplasm. transformed Gibbs energy of reaction for UDPG4E, no gene assigned.
- 1000 flux forward coupling for R_UDPG4E → 1000 ∆rG' forward coupling for R_UDPG4E + simultaneous use for R_UDPG4E in the cytoplasm. forward use variable for UDPG4E, no gene assigned.
- 1000 flux forward coupling for R_UDPGALt2g → 1000 ∆rG' forward coupling for R_UDPGALt2g in the cytoplasm. forward use variable for UDPGALt2g, no gene assigned.
- ∆rG' for R_UDPGALt2g ⇌ ∆rG' forward coupling for R_UDPGALt2g in the cytoplasm. transformed Gibbs energy of reaction for UDPGALt2g, no gene assigned.
- 1000 flux reverse coupling for R_UDPtg → 1000 ∆rG' reverse coupling for R_UDPtg + simultaneous use for R_UDPtg in the cytoplasm. reverse use variable for UDPtg, no gene assigned.
- ∆rG' for R_UDPtg + ∆rG' reverse coupling for R_UDPtg ⇌ ∆rG' forward coupling for R_UDPtg in the cytoplasm. transformed Gibbs energy of reaction for UDPtg, no gene assigned.
- 1000 flux forward coupling for R_UDPtg → 1000 ∆rG' forward coupling for R_UDPtg + simultaneous use for R_UDPtg in the cytoplasm. forward use variable for UDPtg, no gene assigned.
- 1000 flux reverse coupling for R_UDPtn → 1000 ∆rG' reverse coupling for R_UDPtn + simultaneous use for R_UDPtn in the cytoplasm. reverse use variable for UDPtn, no gene assigned.
- ∆rG' for R_UDPtn + ∆rG' reverse coupling for R_UDPtn ⇌ ∆rG' forward coupling for R_UDPtn in the cytoplasm. transformed Gibbs energy of reaction for UDPtn, no gene assigned.
- 1000 flux forward coupling for R_UDPtn → 1000 ∆rG' forward coupling for R_UDPtn + simultaneous use for R_UDPtn in the cytoplasm. forward use variable for UDPtn, no gene assigned.
- 1000 flux reverse coupling for R_UGLT → 1000 ∆rG' reverse coupling for R_UGLT + simultaneous use for R_UGLT in the cytoplasm. reverse use variable for UGLT, no gene assigned.
- ∆rG' for R_UGLT + ∆rG' reverse coupling for R_UGLT ⇌ ∆rG' forward coupling for R_UGLT in the cytoplasm. transformed Gibbs energy of reaction for UGLT, no gene assigned.
- 1000 flux forward coupling for R_UGLT → 1000 ∆rG' forward coupling for R_UGLT + simultaneous use for R_UGLT in the cytoplasm. forward use variable for UGLT, no gene assigned.
- 1000 flux forward coupling for R_UGLYCH → 1000 ∆rG' forward coupling for R_UGLYCH in the cytoplasm. forward use variable for UGLYCH, no gene assigned.
- ∆rG' for R_UGLYCH ⇌ ∆rG' forward coupling for R_UGLYCH in the cytoplasm. transformed Gibbs energy of reaction for UGLYCH, no gene assigned.
- 1000 flux forward coupling for R_UMPK → 1000 ∆rG' forward coupling for R_UMPK in the cytoplasm. forward use variable for UMPK, no gene assigned.
- ∆rG' for R_UMPK ⇌ ∆rG' forward coupling for R_UMPK in the cytoplasm. transformed Gibbs energy of reaction for UMPK, no gene assigned.
- 1000 flux forward coupling for R_UMPKn → 1000 ∆rG' forward coupling for R_UMPKn in the cytoplasm. forward use variable for UMPKn, no gene assigned.
- ∆rG' for R_UMPKn ⇌ ∆rG' forward coupling for R_UMPKn in the cytoplasm. transformed Gibbs energy of reaction for UMPKn, no gene assigned.
- 1000 flux reverse coupling for R_UMPtn → 1000 ∆rG' reverse coupling for R_UMPtn + simultaneous use for R_UMPtn in the cytoplasm. reverse use variable for UMPtn, no gene assigned.
- ∆rG' for R_UMPtn + ∆rG' reverse coupling for R_UMPtn ⇌ ∆rG' forward coupling for R_UMPtn in the cytoplasm. transformed Gibbs energy of reaction for UMPtn, no gene assigned.
- 1000 flux forward coupling for R_UMPtn → 1000 ∆rG' forward coupling for R_UMPtn + simultaneous use for R_UMPtn in the cytoplasm. forward use variable for UMPtn, no gene assigned.
- 1000 flux forward coupling for R_UPPRT → 1000 ∆rG' forward coupling for R_UPPRT in the cytoplasm. forward use variable for UPPRT, no gene assigned.
- ∆rG' for R_UPPRT ⇌ ∆rG' forward coupling for R_UPPRT in the cytoplasm. transformed Gibbs energy of reaction for UPPRT, no gene assigned.
- 1000 flux forward coupling for R_URAt2 → 1000 ∆rG' forward coupling for R_URAt2 in the cytoplasm. forward use variable for URAt2, no gene assigned.
- 1000 flux forward coupling for R_UREA2t2 → 1000 ∆rG' forward coupling for R_UREA2t2 in the cytoplasm. forward use variable for UREA2t2, no gene assigned.
- 1000 flux forward coupling for R_UREASE → 1000 ∆rG' forward coupling for R_UREASE in the cytoplasm. forward use variable for UREASE, no gene assigned.
- ∆rG' for R_UREASE ⇌ ∆rG' forward coupling for R_UREASE in the cytoplasm. transformed Gibbs energy of reaction for UREASE, no gene assigned.
- 1000 flux forward coupling for R_URIDK2r → 1000 ∆rG' forward coupling for R_URIDK2r in the cytoplasm. forward use variable for URIDK2r, no gene assigned.
- ∆rG' for R_URIDK2r ⇌ ∆rG' forward coupling for R_URIDK2r in the cytoplasm. transformed Gibbs energy of reaction for URIDK2r, no gene assigned.
- 1000 flux forward coupling for R_URIDK2rn → 1000 ∆rG' forward coupling for R_URIDK2rn in the cytoplasm. forward use variable for URIDK2rn, no gene assigned.
- ∆rG' for R_URIDK2rn ⇌ ∆rG' forward coupling for R_URIDK2rn in the cytoplasm. transformed Gibbs energy of reaction for URIDK2rn, no gene assigned.
- 1000 flux forward coupling for R_URIH → 1000 ∆rG' forward coupling for R_URIH in the cytoplasm. forward use variable for URIH, no gene assigned.
- ∆rG' for R_URIH ⇌ ∆rG' forward coupling for R_URIH in the cytoplasm. transformed Gibbs energy of reaction for URIH, no gene assigned.
- 1000 flux forward coupling for R_URIK1 → 1000 ∆rG' forward coupling for R_URIK1 in the cytoplasm. forward use variable for URIK1, no gene assigned.
- ∆rG' for R_URIK1 ⇌ ∆rG' forward coupling for R_URIK1 in the cytoplasm. transformed Gibbs energy of reaction for URIK1, no gene assigned.
- 1000 flux forward coupling for R_URIK2 → 1000 ∆rG' forward coupling for R_URIK2 in the cytoplasm. forward use variable for URIK2, no gene assigned.
- ∆rG' for R_URIK2 ⇌ ∆rG' forward coupling for R_URIK2 in the cytoplasm. transformed Gibbs energy of reaction for URIK2, no gene assigned.
- 1000 flux forward coupling for R_URIt2 → 1000 ∆rG' forward coupling for R_URIt2 in the cytoplasm. forward use variable for URIt2, no gene assigned.
- 1000 flux forward coupling for R_UTPtm → 1000 ∆rG' forward coupling for R_UTPtm in the cytoplasm. forward use variable for UTPtm, no gene assigned.
- ∆rG' for R_UTPtm ⇌ ∆rG' forward coupling for R_UTPtm in the cytoplasm. transformed Gibbs energy of reaction for UTPtm, no gene assigned.
- 1000 flux reverse coupling for R_VALTA → 1000 ∆rG' reverse coupling for R_VALTA + simultaneous use for R_VALTA in the cytoplasm. reverse use variable for VALTA, no gene assigned.
- ∆rG' for R_VALTA + ∆rG' reverse coupling for R_VALTA ⇌ ∆rG' forward coupling for R_VALTA in the cytoplasm. transformed Gibbs energy of reaction for VALTA, no gene assigned.
- 1000 flux forward coupling for R_VALTA → 1000 ∆rG' forward coupling for R_VALTA + simultaneous use for R_VALTA in the cytoplasm. forward use variable for VALTA, no gene assigned.
- 1000 flux reverse coupling for R_VALTAim → 1000 ∆rG' reverse coupling for R_VALTAim + simultaneous use for R_VALTAim in the cytoplasm. reverse use variable for VALTAim, no gene assigned.
- ∆rG' for R_VALTAim + ∆rG' reverse coupling for R_VALTAim ⇌ ∆rG' forward coupling for R_VALTAim in the cytoplasm. transformed Gibbs energy of reaction for VALTAim, no gene assigned.
- 1000 flux forward coupling for R_VALTAim → 1000 ∆rG' forward coupling for R_VALTAim + simultaneous use for R_VALTAim in the cytoplasm. forward use variable for VALTAim, no gene assigned.
- 1000 flux forward coupling for R_VALt2r → 1000 ∆rG' forward coupling for R_VALt2r in the cytoplasm. forward use variable for VALt2r, no gene assigned.
- 1000 flux reverse coupling for R_VALtm → 1000 ∆rG' reverse coupling for R_VALtm + simultaneous use for R_VALtm in the cytoplasm. reverse use variable for VALtm, no gene assigned.
- ∆rG' for R_VALtm + ∆rG' reverse coupling for R_VALtm ⇌ ∆rG' forward coupling for R_VALtm in the cytoplasm. transformed Gibbs energy of reaction for VALtm, no gene assigned.
- 1000 flux forward coupling for R_VALtm → 1000 ∆rG' forward coupling for R_VALtm + simultaneous use for R_VALtm in the cytoplasm. forward use variable for VALtm, no gene assigned.
- 1000 flux forward coupling for R_VATPase → 1000 ∆rG' forward coupling for R_VATPase in the cytoplasm. forward use variable for VATPase, no gene assigned.
- ∆rG' for R_VATPase ⇌ ∆rG' forward coupling for R_VATPase in the cytoplasm. transformed Gibbs energy of reaction for VATPase, no gene assigned.
- 1000 flux forward coupling for R_VATPaseg → 1000 ∆rG' forward coupling for R_VATPaseg in the cytoplasm. forward use variable for VATPaseg, no gene assigned.
- ∆rG' for R_VATPaseg ⇌ ∆rG' forward coupling for R_VATPaseg in the cytoplasm. transformed Gibbs energy of reaction for VATPaseg, no gene assigned.
- 1000 flux forward coupling for R_XTSNtr → 1000 ∆rG' forward coupling for R_XTSNtr in the cytoplasm. forward use variable for XTSNtr, no gene assigned.
- 1000 flux forward coupling for R_XYLK → 1000 ∆rG' forward coupling for R_XYLK in the cytoplasm. forward use variable for XYLK, no gene assigned.
- ∆rG' for R_XYLK ⇌ ∆rG' forward coupling for R_XYLK in the cytoplasm. transformed Gibbs energy of reaction for XYLK, no gene assigned.
- 1000 flux forward coupling for R_XYLR → 1000 ∆rG' forward coupling for R_XYLR in the cytoplasm. forward use variable for XYLR, no gene assigned.
- ∆rG' for R_XYLR ⇌ ∆rG' forward coupling for R_XYLR in the cytoplasm. transformed Gibbs energy of reaction for XYLR, no gene assigned.
- 1000 flux forward coupling for R_XYLTD_D → 1000 ∆rG' forward coupling for R_XYLTD_D in the cytoplasm. forward use variable for XYLTD_D, no gene assigned.
- ∆rG' for R_XYLTD_D ⇌ ∆rG' forward coupling for R_XYLTD_D in the cytoplasm. transformed Gibbs energy of reaction for XYLTD_D, no gene assigned.
- 1000 flux reverse coupling for R_XYLTt → 1000 ∆rG' reverse coupling for R_XYLTt + simultaneous use for R_XYLTt in the cytoplasm. reverse use variable for XYLTt, no gene assigned.
- ∆rG' for R_XYLTt + ∆rG' reverse coupling for R_XYLTt ⇌ ∆rG' forward coupling for R_XYLTt in the cytoplasm. transformed Gibbs energy of reaction for XYLTt, no gene assigned.
- 1000 flux forward coupling for R_XYLTt → 1000 ∆rG' forward coupling for R_XYLTt + simultaneous use for R_XYLTt in the cytoplasm. forward use variable for XYLTt, no gene assigned.
- 1000 flux reverse coupling for R_XYLUR → 1000 ∆rG' reverse coupling for R_XYLUR + simultaneous use for R_XYLUR in the cytoplasm. reverse use variable for XYLUR, no gene assigned.
- ∆rG' for R_XYLUR + ∆rG' reverse coupling for R_XYLUR ⇌ ∆rG' forward coupling for R_XYLUR in the cytoplasm. transformed Gibbs energy of reaction for XYLUR, no gene assigned.
- 1000 flux forward coupling for R_XYLUR → 1000 ∆rG' forward coupling for R_XYLUR + simultaneous use for R_XYLUR in the cytoplasm. forward use variable for XYLUR, no gene assigned.
- 1000 flux reverse coupling for R_XYLt → 1000 ∆rG' reverse coupling for R_XYLt + simultaneous use for R_XYLt in the cytoplasm. reverse use variable for XYLt, no gene assigned.
- ∆rG' for R_XYLt + ∆rG' reverse coupling for R_XYLt ⇌ ∆rG' forward coupling for R_XYLt in the cytoplasm. transformed Gibbs energy of reaction for XYLt, no gene assigned.
- 1000 flux forward coupling for R_XYLt → 1000 ∆rG' forward coupling for R_XYLt + simultaneous use for R_XYLt in the cytoplasm. forward use variable for XYLt, no gene assigned.
- 1000 flux forward coupling for R_araphe3 → 1000 ∆rG' forward coupling for R_araphe3 in the cytoplasm. forward use variable for araphe3, no gene assigned.
- ∆rG' for R_araphe3 ⇌ ∆rG' forward coupling for R_araphe3 in the cytoplasm. transformed Gibbs energy of reaction for araphe3, no gene assigned.
- 1000 flux reverse coupling for R_r0085 → 1000 ∆rG' reverse coupling for R_r0085 + simultaneous use for R_r0085 in the cytoplasm. reverse use variable for r0085, no gene assigned.
- ∆rG' for R_r0085 + ∆rG' reverse coupling for R_r0085 ⇌ ∆rG' forward coupling for R_r0085 in the cytoplasm. transformed Gibbs energy of reaction for r0085, no gene assigned.
- 1000 flux forward coupling for R_r0085 → 1000 ∆rG' forward coupling for R_r0085 + simultaneous use for R_r0085 in the cytoplasm. forward use variable for r0085, no gene assigned.
- 1000 flux reverse coupling for R_r0688 → 1000 ∆rG' reverse coupling for R_r0688 + simultaneous use for R_r0688 in the cytoplasm. reverse use variable for r0688, no gene assigned.
- ∆rG' for R_r0688 + ∆rG' reverse coupling for R_r0688 ⇌ ∆rG' forward coupling for R_r0688 in the cytoplasm. transformed Gibbs energy of reaction for r0688, no gene assigned.
- 1000 flux forward coupling for R_r0688 → 1000 ∆rG' forward coupling for R_r0688 + simultaneous use for R_r0688 in the cytoplasm. forward use variable for r0688, no gene assigned.
- 1000 flux reverse coupling for R_r0963 → 1000 ∆rG' reverse coupling for R_r0963 + simultaneous use for R_r0963 in the cytoplasm. reverse use variable for r0963, no gene assigned.
- ∆rG' for R_r0963 + ∆rG' reverse coupling for R_r0963 ⇌ ∆rG' forward coupling for R_r0963 in the cytoplasm. transformed Gibbs energy of reaction for r0963, no gene assigned.
- 1000 flux forward coupling for R_r0963 → 1000 ∆rG' forward coupling for R_r0963 + simultaneous use for R_r0963 in the cytoplasm. forward use variable for r0963, no gene assigned.
- 1000 flux forward coupling for R_r1106 → 1000 ∆rG' forward coupling for R_r1106 in the cytoplasm. forward use variable for r1106, no gene assigned.
- ∆rG' for R_r1106 ⇌ ∆rG' forward coupling for R_r1106 in the cytoplasm. transformed Gibbs energy of reaction for r1106, no gene assigned.
- 1000 flux forward coupling for R_r_0026 → 1000 ∆rG' forward coupling for R_r_0026 in the cytoplasm. forward use variable for r_0026, no gene assigned.
- ∆rG' for R_r_0026 ⇌ ∆rG' forward coupling for R_r_0026 in the cytoplasm. transformed Gibbs energy of reaction for r_0026, no gene assigned.
- 1000 flux reverse coupling for R_r_0027 → 1000 ∆rG' reverse coupling for R_r_0027 + simultaneous use for R_r_0027 in the cytoplasm. reverse use variable for r_0027, no gene assigned.
- ∆rG' for R_r_0027 + ∆rG' reverse coupling for R_r_0027 ⇌ ∆rG' forward coupling for R_r_0027 in the cytoplasm. transformed Gibbs energy of reaction for r_0027, no gene assigned.
- 1000 flux forward coupling for R_r_0027 → 1000 ∆rG' forward coupling for R_r_0027 + simultaneous use for R_r_0027 in the cytoplasm. forward use variable for r_0027, no gene assigned.
- 1000 flux forward coupling for R_r_0044 → 1000 ∆rG' forward coupling for R_r_0044 in the cytoplasm. forward use variable for r_0044, no gene assigned.
- ∆rG' for R_r_0044 ⇌ ∆rG' forward coupling for R_r_0044 in the cytoplasm. transformed Gibbs energy of reaction for r_0044, no gene assigned.
- 1000 flux forward coupling for R_r_0094 → 1000 ∆rG' forward coupling for R_r_0094 in the cytoplasm. forward use variable for r_0094, no gene assigned.
- ∆rG' for R_r_0094 ⇌ ∆rG' forward coupling for R_r_0094 in the cytoplasm. transformed Gibbs energy of reaction for r_0094, no gene assigned.
- 1000 flux forward coupling for R_r_0114 → 1000 ∆rG' forward coupling for R_r_0114 in the cytoplasm. forward use variable for r_0114, no gene assigned.
- ∆rG' for R_r_0114 ⇌ ∆rG' forward coupling for R_r_0114 in the cytoplasm. transformed Gibbs energy of reaction for r_0114, no gene assigned.
- 1000 flux forward coupling for R_r_0120 → 1000 ∆rG' forward coupling for R_r_0120 in the cytoplasm. forward use variable for r_0120, no gene assigned.
- ∆rG' for R_r_0120 ⇌ ∆rG' forward coupling for R_r_0120 in the cytoplasm. transformed Gibbs energy of reaction for r_0120, no gene assigned.
- 1000 flux forward coupling for R_r_0159 → 1000 ∆rG' forward coupling for R_r_0159 in the cytoplasm. forward use variable for r_0159, no gene assigned.
- ∆rG' for R_r_0159 ⇌ ∆rG' forward coupling for R_r_0159 in the cytoplasm. transformed Gibbs energy of reaction for r_0159, no gene assigned.
- 1000 flux forward coupling for R_r_0281 → 1000 ∆rG' forward coupling for R_r_0281 in the cytoplasm. forward use variable for r_0281, no gene assigned.
- ∆rG' for R_r_0281 ⇌ ∆rG' forward coupling for R_r_0281 in the cytoplasm. transformed Gibbs energy of reaction for r_0281, no gene assigned.
- 1000 flux forward coupling for R_r_0319 → 1000 ∆rG' forward coupling for R_r_0319 in the cytoplasm. forward use variable for r_0319, no gene assigned.
- ∆rG' for R_r_0319 ⇌ ∆rG' forward coupling for R_r_0319 in the cytoplasm. transformed Gibbs energy of reaction for r_0319, no gene assigned.
- 1000 flux forward coupling for R_r_0369 → 1000 ∆rG' forward coupling for R_r_0369 in the cytoplasm. forward use variable for r_0369, no gene assigned.
- ∆rG' for R_r_0369 ⇌ ∆rG' forward coupling for R_r_0369 in the cytoplasm. transformed Gibbs energy of reaction for r_0369, no gene assigned.
- 1000 flux reverse coupling for R_r_0399 → 1000 ∆rG' reverse coupling for R_r_0399 + simultaneous use for R_r_0399 in the cytoplasm. reverse use variable for r_0399, no gene assigned.
- ∆rG' for R_r_0399 + ∆rG' reverse coupling for R_r_0399 ⇌ ∆rG' forward coupling for R_r_0399 in the cytoplasm. transformed Gibbs energy of reaction for r_0399, no gene assigned.
- 1000 flux forward coupling for R_r_0399 → 1000 ∆rG' forward coupling for R_r_0399 + simultaneous use for R_r_0399 in the cytoplasm. forward use variable for r_0399, no gene assigned.
- 1000 flux forward coupling for R_r_0543 → 1000 ∆rG' forward coupling for R_r_0543 in the cytoplasm. forward use variable for r_0543, no gene assigned.
- ∆rG' for R_r_0543 ⇌ ∆rG' forward coupling for R_r_0543 in the cytoplasm. transformed Gibbs energy of reaction for r_0543, no gene assigned.
- 1000 flux forward coupling for R_r_0545 → 1000 ∆rG' forward coupling for R_r_0545 in the cytoplasm. forward use variable for r_0545, no gene assigned.
- ∆rG' for R_r_0545 ⇌ ∆rG' forward coupling for R_r_0545 in the cytoplasm. transformed Gibbs energy of reaction for r_0545, no gene assigned.
- 1000 flux forward coupling for R_r_0574 → 1000 ∆rG' forward coupling for R_r_0574 in the cytoplasm. forward use variable for r_0574, no gene assigned.
- ∆rG' for R_r_0574 ⇌ ∆rG' forward coupling for R_r_0574 in the cytoplasm. transformed Gibbs energy of reaction for r_0574, no gene assigned.
- 1000 flux forward coupling for R_r_0575 → 1000 ∆rG' forward coupling for R_r_0575 in the cytoplasm. forward use variable for r_0575, no gene assigned.
- ∆rG' for R_r_0575 ⇌ ∆rG' forward coupling for R_r_0575 in the cytoplasm. transformed Gibbs energy of reaction for r_0575, no gene assigned.
- 1000 flux reverse coupling for R_r_0708 → 1000 ∆rG' reverse coupling for R_r_0708 + simultaneous use for R_r_0708 in the cytoplasm. reverse use variable for r_0708, no gene assigned.
- ∆rG' for R_r_0708 + ∆rG' reverse coupling for R_r_0708 ⇌ ∆rG' forward coupling for R_r_0708 in the cytoplasm. transformed Gibbs energy of reaction for r_0708, no gene assigned.
- 1000 flux forward coupling for R_r_0708 → 1000 ∆rG' forward coupling for R_r_0708 + simultaneous use for R_r_0708 in the cytoplasm. forward use variable for r_0708, no gene assigned.
- 1000 flux forward coupling for R_r_0767 → 1000 ∆rG' forward coupling for R_r_0767 in the cytoplasm. forward use variable for r_0767, no gene assigned.
- ∆rG' for R_r_0767 ⇌ ∆rG' forward coupling for R_r_0767 in the cytoplasm. transformed Gibbs energy of reaction for r_0767, no gene assigned.
- 1000 flux reverse coupling for R_r_0769 → 1000 ∆rG' reverse coupling for R_r_0769 + simultaneous use for R_r_0769 in the cytoplasm. reverse use variable for r_0769, no gene assigned.
- ∆rG' for R_r_0769 + ∆rG' reverse coupling for R_r_0769 ⇌ ∆rG' forward coupling for R_r_0769 in the cytoplasm. transformed Gibbs energy of reaction for r_0769, no gene assigned.
- 1000 flux forward coupling for R_r_0769 → 1000 ∆rG' forward coupling for R_r_0769 + simultaneous use for R_r_0769 in the cytoplasm. forward use variable for r_0769, no gene assigned.
- 1000 flux forward coupling for R_r_0771 → 1000 ∆rG' forward coupling for R_r_0771 in the cytoplasm. forward use variable for r_0771, no gene assigned.
- ∆rG' for R_r_0771 ⇌ ∆rG' forward coupling for R_r_0771 in the cytoplasm. transformed Gibbs energy of reaction for r_0771, no gene assigned.
- 1000 flux forward coupling for R_r_0772 → 1000 ∆rG' forward coupling for R_r_0772 in the cytoplasm. forward use variable for r_0772, no gene assigned.
- ∆rG' for R_r_0772 ⇌ ∆rG' forward coupling for R_r_0772 in the cytoplasm. transformed Gibbs energy of reaction for r_0772, no gene assigned.
- 1000 flux forward coupling for R_r_0844 → 1000 ∆rG' forward coupling for R_r_0844 in the cytoplasm. forward use variable for r_0844, no gene assigned.
- ∆rG' for R_r_0844 ⇌ ∆rG' forward coupling for R_r_0844 in the cytoplasm. transformed Gibbs energy of reaction for r_0844, no gene assigned.
- 1000 flux reverse coupling for R_r_0882 → 1000 ∆rG' reverse coupling for R_r_0882 + simultaneous use for R_r_0882 in the cytoplasm. reverse use variable for r_0882, no gene assigned.
- ∆rG' for R_r_0882 + ∆rG' reverse coupling for R_r_0882 ⇌ ∆rG' forward coupling for R_r_0882 in the cytoplasm. transformed Gibbs energy of reaction for r_0882, no gene assigned.
- 1000 flux forward coupling for R_r_0882 → 1000 ∆rG' forward coupling for R_r_0882 + simultaneous use for R_r_0882 in the cytoplasm. forward use variable for r_0882, no gene assigned.
- 1000 flux forward coupling for R_r_0922 → 1000 ∆rG' forward coupling for R_r_0922 in the cytoplasm. forward use variable for r_0922, no gene assigned.
- ∆rG' for R_r_0922 ⇌ ∆rG' forward coupling for R_r_0922 in the cytoplasm. transformed Gibbs energy of reaction for r_0922, no gene assigned.
- 1000 flux forward coupling for R_r_0940 → 1000 ∆rG' forward coupling for R_r_0940 in the cytoplasm. forward use variable for r_0940, no gene assigned.
- ∆rG' for R_r_0940 ⇌ ∆rG' forward coupling for R_r_0940 in the cytoplasm. transformed Gibbs energy of reaction for r_0940, no gene assigned.
- 1000 flux forward coupling for R_r_0964 → 1000 ∆rG' forward coupling for R_r_0964 in the cytoplasm. forward use variable for r_0964, no gene assigned.
- ∆rG' for R_r_0964 ⇌ ∆rG' forward coupling for R_r_0964 in the cytoplasm. transformed Gibbs energy of reaction for r_0964, no gene assigned.
- 1000 flux reverse coupling for R_r_1000 → 1000 ∆rG' reverse coupling for R_r_1000 + simultaneous use for R_r_1000 in the cytoplasm. reverse use variable for r_1000, no gene assigned.
- ∆rG' for R_r_1000 + ∆rG' reverse coupling for R_r_1000 ⇌ ∆rG' forward coupling for R_r_1000 in the cytoplasm. transformed Gibbs energy of reaction for r_1000, no gene assigned.
- 1000 flux forward coupling for R_r_1000 → 1000 ∆rG' forward coupling for R_r_1000 + simultaneous use for R_r_1000 in the cytoplasm. forward use variable for r_1000, no gene assigned.
- 1000 flux forward coupling for R_r_1006 → 1000 ∆rG' forward coupling for R_r_1006 in the cytoplasm. forward use variable for r_1006, no gene assigned.
- ∆rG' for R_r_1006 ⇌ ∆rG' forward coupling for R_r_1006 in the cytoplasm. transformed Gibbs energy of reaction for r_1006, no gene assigned.
- 1000 flux forward coupling for R_r_1007 → 1000 ∆rG' forward coupling for R_r_1007 in the cytoplasm. forward use variable for r_1007, no gene assigned.
- ∆rG' for R_r_1007 ⇌ ∆rG' forward coupling for R_r_1007 in the cytoplasm. transformed Gibbs energy of reaction for r_1007, no gene assigned.
- 1000 flux reverse coupling for R_r_1008 → 1000 ∆rG' reverse coupling for R_r_1008 + simultaneous use for R_r_1008 in the cytoplasm. reverse use variable for r_1008, no gene assigned.
- ∆rG' for R_r_1008 + ∆rG' reverse coupling for R_r_1008 ⇌ ∆rG' forward coupling for R_r_1008 in the cytoplasm. transformed Gibbs energy of reaction for r_1008, no gene assigned.
- 1000 flux forward coupling for R_r_1008 → 1000 ∆rG' forward coupling for R_r_1008 + simultaneous use for R_r_1008 in the cytoplasm. forward use variable for r_1008, no gene assigned.
- 1000 flux forward coupling for R_r_1028 → 1000 ∆rG' forward coupling for R_r_1028 in the cytoplasm. forward use variable for r_1028, no gene assigned.